AGORA 1.03 Megamonas hypermegale ART12/1: Histidine metabolism
Organism: Megamonas hypermegale ART12/1
11 reactions and 17 genes.

1. ATP phosphoribosyltransferase (ATPPRT), EC 2.4.2.17
   ATP + 5-Phospho-alpha-D-ribose 1-diphosphate => Diphosphate + 1-(5-Phosphoribosyl)-ATP  (cytosol)
   Genes: 657316.3.peg.1369 and 657316.3.peg.1371

2. phosphoribosyl-ATP pyrophosphatase (PRATPP), EC 3.6.1.31
   H2O + 1-(5-Phosphoribosyl)-ATP => H+ + Diphosphate + 1-(5-Phosphoribosyl)-AMP  (cytosol)
   Genes: 657316.3.peg.1360

3. phosphoribosyl-AMP cyclohydrolase (PRAMPC), EC 3.5.4.19
   H2O + 1-(5-Phosphoribosyl)-AMP => 1-(5-Phosphoribosyl)-5-[(5-phosphoribosylamino)methylideneamino]imidazole-4-carboxamide  (cytosol)
   Genes: 657316.3.peg.1360

4. 1-(5-phosphoribosyl)-5-[(5-phosphoribosylamino)methylideneamino)imidazole-4-carboxamide isomerase (PRMICI), EC 5.3.1.16
   1-(5-Phosphoribosyl)-5-[(5-phosphoribosylamino)methylideneamino]imidazole-4-carboxamide <=> 5-[(5-phospho-1-deoxyribulos-1-ylamino)methylideneamino]-1-(5-phosphoribosyl)imidazole-4-carboxamide  (cytosol)
   Genes: 657316.3.peg.1362 and 657316.3.peg.1363

5. Imidazole-glycerol-3-phosphate synthase (IG3PS), EC 2.4.2.-, 4.1.3.-, 4.3.2.
   L-glutamine + 5-[(5-phospho-1-deoxyribulos-1-ylamino)methylideneamino]-1-(5-phosphoribosyl)imidazole-4-carboxamide => 5-Amino-1-(5-Phospho-D-ribosyl)imidazole-4-carboxamide + D-erythro-1-(Imidazol-4-yl)glycerol 3-phosphate + L-glutamate(1-) + H+  (cytosol)
   Genes: (657316.3.peg.1364 and 657316.3.peg.1365) or (657316.3.peg.1512 and 657316.3.peg.1513)

6. imidazoleglycerol-phosphate dehydratase (IGPDH), EC 4.2.1.19
   D-erythro-1-(Imidazol-4-yl)glycerol 3-phosphate => H2O + 3-(Imidazol-4-yl)-2-oxopropyl phosphate  (cytosol)
   Genes: 657316.3.peg.1366

7. Histidinol-phosphate aminotransferase (EC 2.6.1.9) (HSTPTr)
   2-Oxoglutarate + L-Histidinol phosphate <=> L-glutamate(1-) + 3-(Imidazol-4-yl)-2-oxopropyl phosphate  (cytosol)
   Genes: 657316.3.peg.1367

8. histidinol-phosphatase (HISTP), EC 3.1.3.15
   H2O + L-Histidinol phosphate => L-Histidinol + phosphate  (cytosol)
   Genes: (657316.3.peg.1546 and 657316.3.peg.1547) and 657316.3.peg.2072 and (657316.3.peg.2778 and 657316.3.peg.2779)

9. histidinol dehydrogenase (HISTD), EC 1.1.1.23
   H2O + L-Histidinol + 2 NAD+ => 3 H+ + L-histidine + 2 NADH  (cytosol)
   Genes: 657316.3.peg.1368

10. L-histidinol:NAD+ oxidoreductase (HISTDOX)
   L-Histidinol + NAD+ <=> H+ + L-Histidinal + NADH  (cytosol)
   Genes: 657316.3.peg.1368

11. L-histidinal:NAD+ oxidoreductase (HISTLOX)
   H2O + L-Histidinal + NAD+ => 2 H+ + L-histidine + NADH  (cytosol)
   Genes: 657316.3.peg.1368